Cardiolipin Biosynthesis CL(14:0/i-19:0/i-22:0/i-24:0) (SMP0204203)

Organism: Homo sapiens
Category: Metabolic

Description
Cardiolipin (CL) is an important component of the inner mitochondrial membrane where it constitutes about 20% of the total lipid composition. It is essential for the optimal function of numerous enzymes that are involved in mitochondrial energy metabolism (Wikipedia). Cardiolipin biosynthesis occurs mainly in the mitochondria, but there also exists an alternative synthesis route for CDP-diacylglycerol that takes place in the endoplasmic reticulum. This second route may supplement this pathway. All membrane-localized enzymes are coloured dark green in the image. First, dihydroxyacetone phosphate (or glycerone phosphate) from glycolysis is used by the cytosolic enzyme glycerol-3-phosphate dehydrogenase [NAD(+)] to synthesize sn-glycerol 3-phosphate. Second, the mitochondrial outer membrane enzyme glycerol-3-phosphate acyltransferase esterifies an acyl-group to the sn-1 position of sn-glycerol 3-phosphate to form 1-acyl-sn-glycerol 3-phosphate (lysophosphatidic acid or LPA). Third, the enzyme 1-acyl-sn-glycerol-3-phosphate acyltransferase converts LPA into phosphatidic acid (PA or 1,2-diacyl-sn-glycerol 3-phosphate) by esterifying an acyl-group to the sn-2 position of the glycerol backbone. PA is then transferred to the inner mitochondrial membrane to continue cardiolipin synthesis. Fourth, magnesium-dependent phosphatidate cytidylyltransferase catalyzes the conversion of PA into CDP-diacylglycerol. Fifth, CDP-diacylglycerol--glycerol-3-phosphate 3-phosphatidyltransferase synthesizes phosphatidylglycerophosphate (PGP). Sixth, phosphatidylglycerophosphatase and protein-tyrosine phosphatase dephosphorylates PGP to form phosphatidylglycerol (PG). Last, cardiolipin synthase catalyzes the synthesis of cardiolipin by transferring a phosphatidyl group from a second CDP-diacylglycerol to PG. It requires a divalent metal cation cofactor.

Proteins
Glycerol-3-phosphate dehydrogenase [NAD(+)], cytoplasmic (GPD1, P21695); 1-Acyl-sn-glycerol-3-phosphate acyltransferase epsilon (AGPAT5, Q9NUQ2); Phosphatidate cytidylyltransferase 2 (CDS2, O95674); CDP-diacylglycerol--glycerol-3-phosphate 3-phosphatidyltransferase, mitochondrial (PGS1, Q32NB8); Phosphatidylglycerophosphatase and protein-tyrosine phosphatase 1 (PTPMT1, Q8WUK0); Cardiolipin synthase (CRLS1, Q9UJA2); Glycerol-3-phosphate acyltransferase

Genes in the diagram
GPAM

Metabolites
CDP-DG(i-22:0/i-24:0); Coenzyme A; Cytidine monophosphate; Cytidine triphosphate; Dihydroxyacetone phosphate; Glycerol 3-phosphate; Hydrogen Ion; Isononadecanoyl-CoA; LysoPA(14:0/0:0); NAD; NADH; PG(16:0/16:0); PGP(14:0/i-19:0); Phosphate; Pyrophosphate; Tetradecanoyl-CoA ; Water

Reactions among these elements
1. Dihydroxyacetone phosphate + NADH => Glycerol 3-phosphate + NAD; enzyme: Glycerol-3-phosphate dehydrogenase [NAD(+)], cytoplasmic (GPD1)
2. Tetradecanoyl-CoA  + Glycerol 3-phosphate => Coenzyme A + LysoPA(14:0/0:0); enzyme: Glycerol-3-phosphate acyltransferase (GPAM), glycerol-3-phosphate acyltransferase

References
PMID 16678169, PMID 21173190, PMID 22409430, PMID 16460752, PMID 24549054, PMID 7772607, PMID 14702039, PMID 17974005